AGORA2 Enterococcus faecium E2071: Glycolysis/gluconeogenesis
Organism: Enterococcus faecium E2071
29 reactions and 42 genes.

1. 6-phospho-beta-glucosidase (6PHBG), EC 3.2.1.86
   H2O + Salicin 6-phosphate -> 2-(Hydroxymethyl)phenol + D-Glucose 6-phosphate  (cytosol)
   Genes: OKC_RS07500 or OKC_RS06425 or OKC_RS18280 or OKC_RS10240 or OKC_RS07495 or OKC_RS14720 or OKC_RS16675 or OKC_RS14705
   MetaNetX MNXR68225

2. alpha-D-Glucose 6-phosphate ketol-isomerase (G6PI), EC 5.3.1.9
   D-Glucose 6-phosphate <-> beta-D-glucose 6-phosphate  (cytosol)
   Genes: OKC_RS08260
   MetaNetX MNXR69084

3. beta-D-Glucose 6-phosphate ketol-isomerase (G6PI3), EC 5.3.1.9
   beta-D-glucose 6-phosphate <-> D-Fructose 6-phosphate  (cytosol)
   Genes: OKC_RS08260
   MetaNetX MNXR82946

4. Phosphofructokinase (PFK), EC 2.7.1.11
   ATP + D-Fructose 6-phosphate -> ADP + D-Fructose 1,6-bisphosphate + H+  (cytosol)
   Genes: 1138918.3.899_22.peg
   MetaNetX MNXR102507

5. Fructose-Bisphosphate Aldolase (FBA), EC 4.1.2.13
   D-Fructose 1,6-bisphosphate <-> Dihydroxyacetone phosphate + Glyceraldehyde 3-phosphate  (cytosol)
   Genes: 1138918.3.1805_5.peg or 1138918.3.2498_5.peg
   Rhea 14732; KEGG R01068; MetaNetX MNXR99459

6. Triose-Phosphate Isomerase (TPI), EC 5.3.1.1
   Dihydroxyacetone phosphate <-> Glyceraldehyde 3-phosphate  (cytosol)
   Genes: 1138918.3.273_45.peg
   KEGG R01015; MetaNetX MNXR104918

7. Glyceraldehyde-3-Phosphate Dehydrogenase (GAPD), EC 1.2.1.12, 1.2.1.59
   Glyceraldehyde 3-phosphate + NAD+ + phosphate <-> 3-Phospho-D-glyceroyl phosphate + H+ + NADH  (cytosol)
   Genes: 1138918.3.1199_11.peg or 1138918.3.271_11.peg
   Rhea 10303; KEGG R01061; MetaNetX MNXR100040

8. Phosphoglycerate Kinase (PGK), EC 2.7.2.3
   3-Phospho-D-glycerate + ATP <-> 3-Phospho-D-glyceroyl phosphate + ADP  (cytosol)
   Genes: 1138918.3.272_30.peg
   Rhea 14804; KEGG R01512; MetaNetX MNXR102538

9. Fructose-Bisphosphatase (FBP), EC 3.1.3.11
   D-Fructose 1,6-bisphosphate + H2O -> D-Fructose 6-phosphate + phosphate  (cytosol)
   Genes: 1138918.3.241_9.peg
   MetaNetX MNXR99465

10. Glucose-6-Phosphate Isomerase (PGI), EC 5.3.1.9
   D-Glucose 6-phosphate <-> D-Fructose 6-phosphate  (cytosol)
   Genes: 1138918.3.504_27.peg
   MetaNetX MNXR102535

11. phosphoglucomutase (PGMT2), EC 5.4.2.2
   beta D-Glucose 1-phosphate <-> beta-D-glucose 6-phosphate  (cytosol)
   Genes: OKC_RS17185 or OKC_RS13225 or OKC_RS18180 or OKC_RS06500 or OKC_RS14895
   MetaNetX MNXR6562

12. Phosphoglucomutase (PGMT), EC 5.4.2.2, 5.4.2.5, 5.4.2.8
   D-Glucose 1-phosphate <-> D-Glucose 6-phosphate  (cytosol)
   Genes: OKC_RS07510
   KEGG R08639; MetaNetX MNXR102548

13. Salicin 6 phosphate glucohydrolase (6PHBG2), EC 3.2.1.86
   H2O + Salicin 6-phosphate -> 2-(Hydroxymethyl)phenol + beta-D-glucose 6-phosphate  (cytosol)
   Genes: OKC_RS18280 or OKC_RS07500 or OKC_RS06425 or OKC_RS07495 or OKC_RS10240 or OKC_RS16675 or OKC_RS14720 or OKC_RS14705
   MetaNetX MNXR54928

14. Arbutin 6-phosphate glucohydrolase (AB6PGH), EC 3.2.1.86
   Arbutin 6-phosphate + H2O -> D-Glucose 6-phosphate + Hydroquinone  (cytosol)
   Genes: OKC_RS14705 or OKC_RS16675 or OKC_RS14720 or OKC_RS18280 or OKC_RS06425 or OKC_RS07500 or OKC_RS07495 or OKC_RS10240
   MetaNetX MNXR80352

15. Arbutin 6-phosphate glucohydrolase (AB6PGH2), EC 3.2.1.86
   Arbutin 6-phosphate + H2O -> beta-D-glucose 6-phosphate + Hydroquinone  (cytosol)
   Genes: OKC_RS16675 or OKC_RS14720 or OKC_RS14705 or OKC_RS07495 or OKC_RS10240 or OKC_RS18280 or OKC_RS06425 or OKC_RS07500
   MetaNetX MNXR79708

16. Acetyl Coenzyme A Synthetase (ACS), EC 6.2.1.1
   Acetate + ATP + CoA -> Acetyl-CoA + AMP + Diphosphate  (cytosol)
   Rhea 23179; KEGG R00235; MetaNetX MNXR95413

17. pyruvate dehydrogenase (dihydrolipoamide) reversible (PDHbr), EC 2.3.1.12
   S-Acetyldihydrolipoamide + CoA <-> Acetyl-CoA + dihydrolipoamide  (cytosol)
   Genes: OKC_RS11410
   MetaNetX MNXR55828

18. pyruvate dehydrogenase (dihydrolipoamide dehydrogenase) (PDHc), EC 1.8.1.4
   dihydrolipoamide + NAD+ -> H+ + lipoamide + NADH  (cytosol)
   Genes: OKC_RS11415 or OKC_RS06030
   MetaNetX MNXR55548

19. alcohol dehydrogenase (ethanol) (ALCD2x), EC 1.1.1.1, 1.1.1.71
   Ethanol + NAD+ <-> Acetaldehyde + H+ + NADH  (cytosol)
   Genes: OKC_RS14090
   Rhea 25293; KEGG R00754; MetaNetX MNXR95725

20. 6-phospho-beta-glucosidase (BGLA1), EC 3.2.1.86
   6-Phospho-beta-D-glucosyl-(1,4)-D-glucose + H2O -> D-Glucose 6-phosphate + D-glucose  (cytosol)
   Genes: OKC_RS14705 or OKC_RS16675 or OKC_RS14720 or OKC_RS07495 or OKC_RS10240 or OKC_RS18280 or OKC_RS06425 or OKC_RS07500
   MetaNetX MNXR93692

21. aldose 1-epimerase (glucose), reversible (GALM1r), EC 5.1.3.3
   beta D-glucose <-> D-glucose  (cytosol)
   Genes: OKC_RS14890 or OKC_RS05925 or OKC_RS15045
   MetaNetX MNXR93728

22. Hexokinase (D-Glucose:ATP) (HEX1), EC 2.7.1.1, 2.7.1.2
   ATP + D-glucose -> ADP + D-Glucose 6-phosphate + H+  (cytosol)
   Genes: OKC_RS08380
   Rhea 17828; KEGG R00299; MetaNetX MNXR100612

23. Enolase (ENO), EC 4.2.1.11
   D-Glycerate 2-phosphate <-> H2O + Phosphoenolpyruvate  (cytosol)
   Genes: 1138918.3.274_3.peg
   Rhea 10167; KEGG R00658; MetaNetX MNXR97932

24. Pyruvate Kinase (PYK), EC 2.7.1.40
   ADP + H+ + Phosphoenolpyruvate -> ATP + Pyruvate  (cytosol)
   Genes: 1138918.3.900_36.peg
   Rhea 18160; KEGG R00200; MetaNetX MNXR103371

25. L-Lactate Dehydrogenase (LDH_L), EC 1.1.1.27
   L-lactate + NAD+ <-> H+ + NADH + Pyruvate  (cytosol)
   Genes: OKC_RS17665 or OKC_RS12205
   Rhea 23447; KEGG R00703; MetaNetX MNXR101040

26. fructose-1-phosphate kinase (FRUK), EC 2.7.1.56
   ATP + D-Fructose 1-phosphate -> ADP + D-Fructose 1,6-bisphosphate + H+  (cytosol)
   Genes: OKC_RS10570 and (OKC_RS08785 or OKC_RS10570)
   MetaNetX MNXR2301

27. ATPD-glucose 6-phosphotransferase (HEXb), EC 2.7.1.1
   ATP + beta D-glucose -> ADP + beta-D-glucose 6-phosphate + H+  (cytosol)
   Genes: OKC_RS08380
   MetaNetX MNXR5673

28. Phosphofructokinase (PFK_2), EC 2.7.1.11
   ATP + D-Tagatose 6-phosphate -> ADP + H+ + D-Tagatose 1,6-biphosphate  (cytosol)
   Genes: (OKC_RS10570 and (OKC_RS08785 or OKC_RS10570)) or OKC_RS10155
   MetaNetX MNXR4173

29. Phosphoglycerate Mutase (PGM), EC 5.4.2.1, 5.4.2.11, 5.4.2.12
   D-Glycerate 2-phosphate <-> 3-Phospho-D-glycerate  (cytosol)
   Genes: 1138918.3.1519_33.peg or 1138918.3.155_33.peg or 1138918.3.653_33.peg
   Rhea 15904; KEGG R01518; MetaNetX MNXR102547

Genes: OKC_RS07500, OKC_RS06425, OKC_RS18280, OKC_RS10240, OKC_RS07495, OKC_RS14720, OKC_RS16675, OKC_RS14705, OKC_RS14090, 1138918.3.274_3.peg, 1138918.3.1805_5.peg, 1138918.3.2498_5.peg, 1138918.3.241_9.peg, OKC_RS10570, OKC_RS08785, OKC_RS08260, OKC_RS14890, OKC_RS05925, OKC_RS15045, 1138918.3.1199_11.peg, 1138918.3.271_11.peg, OKC_RS08380, OKC_RS17665, OKC_RS12205, OKC_RS11410, OKC_RS11415, OKC_RS06030, 1138918.3.899_22.peg, OKC_RS10155, 1138918.3.504_27.peg, 1138918.3.272_30.peg, 1138918.3.1519_33.peg, 1138918.3.155_33.peg, 1138918.3.653_33.peg, OKC_RS07510, OKC_RS17185, OKC_RS13225, OKC_RS18180, OKC_RS06500, OKC_RS14895, 1138918.3.900_36.peg, 1138918.3.273_45.peg